Path2Models BMID000000142425: Biosynthesis of siderophore group nonribosomal peptides
Organism: Calothrix sp. PCC 6303
1 reaction and 1 gene.
The model assigns no subsystems; reactions are grouped by the KEGG pathway of their KEGG reaction, so a group may be only a fragment of its pathway. Arrows are two-way because the pipeline did not curate directions.

1. chorismate hydroxymutase (MNXR3070_i), EC 5.4.4.2, 5.4.99.6
   chorismate(2-) ⇌ isochorismate(2-)  (intracellular)
   Genes: Cal6303_4484